MAG9 (Sahak212/metabolic_models): IMPSYN-HIGH-HCO3
Organism: an organism or community that the file does not name
6 reactions and 4 genes.

1. N6-(1,2-dicarboxyethyl)AMP AMP-lyase (fumarate-forming) (rxn00800_c0), EC 4.3.2.2
   Adenylosuccinate <=> AMP + Fumarate  (cytosol)

2. 1-(5'-Phosphoribosyl)-5-amino-4-(N-succinocarboxamide)-imidazole AMP-lyase (rxn03136_c0), EC 4.3.2.2
   SAICAR <=> H+ + Fumarate + AICAR  (cytosol)

3. 10-Formyltetrahydrofolate:5'-phosphoribosyl-5-amino-4-imidazolecarboxamide formyltransferase (rxn03137_c0), EC 2.1.2.3
   10-Formyltetrahydrofolate + AICAR <=> Tetrahydrofolate + FAICAR  (cytosol)
   Genes: contig_201_pilon_pilon_292106_293668

4. IMP 1,2-hydrolase (decyclizing) (rxn00832_c0), EC 3.5.4.10
   H2O + IMP <=> FAICAR  (cytosol)
   Genes: contig_201_pilon_pilon_292106_293668

5. NCAIR synthetase and NCAIR mutase (rxn05229_c0)
   ATP + H2CO3 + AIR => Phosphate + H+ + ADP + 5'-Phosphoribosyl-4-carboxy-5-aminoimidazole  (cytosol)
   Genes: contig_201_pilon_pilon_1045482_1046216 or contig_64_pilon_pilon_254359_253625

6. 1-(5-Phosphoribosyl)-5-amino-4-carboxyimidazole:L-aspartate ligase (ADP-forming) (rxn03147_c0), EC 6.3.2.6
   ATP + L-Aspartate + 5'-Phosphoribosyl-4-carboxy-5-aminoimidazole => Phosphate + H+ + ADP + SAICAR  (cytosol)
   Genes: contig_422_pilon_pilon_184054_183374